Pathway: Microbial metabolism in diverse environments - Shewanella amazonensis (part 2 of 2)
KEGG pathway saz01120
Organism: Shewanella amazonensis (Prokaryotes > Bacteria > other Gammaproteobacteria > Shewanella)
The steps and any description are KEGG's general ones. This genome's genes are matched to them by orthology.

Further reactions:
Succinate semialdehyde <=> Succinate. Succinate semialdehyde + NADP+ + H2O <=> Succinate + NADPH + H+ (R00714, EC 1.2.1.16, 1.2.1.79). Catalysed by succinate-semialdehyde dehydrogenase / glutarate-semialdehyde dehydrogenase: Sama_2637.
L-Glutamate <=> L-Glutamine. 2 L-Glutamate + NADP+ <=> L-Glutamine + 2-Oxoglutarate + NADPH + H+ (R00114, EC 1.4.1.13). Catalysed by glutamate synthase (NADPH) large chain: Sama_0857; glutamate synthase (NADPH) small chain: Sama_0856.
L-Glutamate <=> 2-Oxoglutarate. L-Glutamate + NAD+ + H2O <=> 2-Oxoglutarate + Ammonia + NADH + H+ (R00243, EC 1.4.1.2). Catalysed by glutamate dehydrogenase: Sama_1592.
2-Oxoglutarate <=> Succinyl-CoA. 2-Oxoglutarate + CoA + NAD+ <=> Succinyl-CoA + CO2 + NADH + H+ (R08549, EC 1.2.1.105). Catalysed by 2-oxoglutarate dehydrogenase E1 component: Sama_1427; dihydrolipoyl dehydrogenase: Sama_0377; 2-oxoglutarate dehydrogenase E2 component (dihydrolipoamide succinyltransferase): Sama_1428.
4-Aminobutanoate <=> Succinate semialdehyde. 4-Aminobutanoate + 2-Oxoglutarate <=> Succinate semialdehyde + L-Glutamate (R01648, EC 2.6.1.19). Catalysed by 4-aminobutyrate aminotransferase / (S)-3-amino-2-methylpropionate transaminase / 5-aminovalerate transaminase: Sama_2636, Sama_3606.
L-Glutamate <=> L-Glutamyl-tRNA(Glu). tRNA(Glu) + L-Glutamate + ATP <=> L-Glutamyl-tRNA(Glu) + Diphosphate + AMP (R05578, EC 6.1.1.17). Catalysed by glutamyl-tRNA synthetase: Sama_2207.
L-Glutamyl-tRNA(Glu) <=> (S)-4-Amino-5-oxopentanoate. L-Glutamyl-tRNA(Glu) + NADPH + H+ <=> (S)-4-Amino-5-oxopentanoate + tRNA(Glu) + NADP+ (R04109, EC 1.2.1.70). Catalysed by glutamyl-tRNA reductase: Sama_2567.
(S)-4-Amino-5-oxopentanoate <=> 5-Aminolevulinate. 5-Aminolevulinate <=> (S)-4-Amino-5-oxopentanoate (R02272, EC 5.4.3.8). Catalysed by glutamate-1-semialdehyde 2,1-aminomutase: Sama_0839, Sama_1482.
5-Aminolevulinate <=> Porphobilinogen. 2 5-Aminolevulinate <=> Porphobilinogen + 2 H2O (R00036, EC 4.2.1.24). Catalysed by porphobilinogen synthase: Sama_3211.
Porphobilinogen <=> Hydroxymethylbilane. 4 Porphobilinogen + H2O <=> Hydroxymethylbilane + 4 Ammonia (R00084, EC 2.5.1.61). Catalysed by hydroxymethylbilane synthase: Sama_3254.
Hydroxymethylbilane <=> Uroporphyrinogen III. Hydroxymethylbilane <=> Uroporphyrinogen III + H2O (R03165, EC 4.2.1.75). Catalysed by uroporphyrinogen-III synthase: Sama_3255.
Uroporphyrinogen III <=> Precorrin 2. 2 S-Adenosyl-L-methionine + Uroporphyrinogen III <=> 2 S-Adenosyl-L-homocysteine + Precorrin 2 (R03194, EC 2.1.1.107). Catalysed by uroporphyrin-III C-methyltransferase: Sama_2892; uroporphyrin-III C-methyltransferase: Sama_3256.
Isocitrate <=> Glyoxylate. Isocitrate <=> Succinate + Glyoxylate (R00479, EC 4.1.3.1). Catalysed by isocitrate/methylisocitrate lyase: Sama_2380.
Isocitrate <=> 2-Oxoglutarate. Isocitrate + NAD+ <=> 2-Oxoglutarate + CO2 + NADH + H+ (R00709, EC 1.1.1.41). Catalysed by isocitrate dehydrogenase (NAD+): Sama_2423.
3-Phospho-D-glycerate <=> 3-Phosphonooxypyruvate. 3-Phospho-D-glycerate + NAD+ <=> 3-Phosphonooxypyruvate + NADH + H+ (R01513, EC 1.1.1.95). Catalysed by D-3-phosphoglycerate dehydrogenase / 2-oxoglutarate reductase: Sama_2949.
D-Fructose 6-phosphate <=> D-Erythrose 4-phosphate. D-Fructose 6-phosphate + Orthophosphate <=> Acetyl phosphate + D-Erythrose 4-phosphate + H2O (R00761, EC 4.1.2.22). Catalysed by xylulose-5-phosphate/fructose-6-phosphate phosphoketolase: Sama_0915.
D-Ribose 5-phosphate <=> 5-Phospho-alpha-D-ribose 1-diphosphate. ATP + D-Ribose 5-phosphate <=> AMP + 5-Phospho-alpha-D-ribose 1-diphosphate (R01049, EC 2.7.6.1). Catalysed by ribose-phosphate pyrophosphokinase: Sama_2570.
Glutaconyl-1-CoA <=> Crotonoyl-CoA. Glutaconyl-1-CoA <=> Crotonoyl-CoA + CO2 (R03028, EC 1.3.8.6, 7.2.4.5). Catalysed by carboxybiotin decarboxylase: Sama_1053.
L-Serine <=> O-Acetyl-L-serine. L-Serine + Acetyl-CoA <=> O-Acetyl-L-serine + CoA (R00586, EC 2.3.1.30). Catalysed by serine O-acetyltransferase: Sama_1291.
Hydrogen sulfide + O-Acetyl-L-serine <=> Acetate + L-Cysteine. O-Acetyl-L-serine + Hydrogen sulfide <=> L-Cysteine + Acetate (R00897, EC 2.5.1.47). Catalysed by cysteine synthase: Sama_1508, Sama_1824.
L-Serine <=> 5,10-Methylenetetrahydromethanopterin. L-Serine + 5,6,7,8-Tetrahydromethanopterin <=> 5,10-Methylenetetrahydromethanopterin + Glycine + H2O (R09099, EC 2.1.2.1). Catalysed by glycine hydroxymethyltransferase: Sama_1014.
2-Phospho-D-glycerate <=> 3-Phospho-D-glycerate (R01518, EC 5.4.2.12). Catalysed by 2,3-bisphosphoglycerate-independent phosphoglycerate mutase: Sama_0060.
alpha-D-Glucose 6-phosphate <=> beta-D-Fructose 6-phosphate (R02740, EC 5.3.1.9). Catalysed by glucose-6-phosphate isomerase: Sama_0912.
Homogentisate <=> 4-Maleylacetoacetate. Homogentisate + Oxygen <=> 4-Maleylacetoacetate (R02519, EC 1.13.11.5). Catalysed by homogentisate 1,2-dioxygenase: Sama_1569.
4-Maleylacetoacetate <=> 4-Fumarylacetoacetate (R03181, EC 5.2.1.2). Catalysed by maleylacetoacetate isomerase: Sama_2218.
4-Hydroxybenzoate <=> Phenol. 4-Hydroxybenzoate <=> Phenol + CO2 (R01238, EC 4.1.1.61). Catalysed by flavin prenyltransferase: Sama_0770.
Formate <=> CO2. Formate + NAD+ <=> H+ + CO2 + NADH (R00519, EC 1.17.1.9). Catalysed by formate dehydrogenase major subunit: Sama_3609, Sama_3613; formate dehydrogenase iron-sulfur subunit: Sama_3608, Sama_3612; formate dehydrogenase subunit gamma: Sama_3607, Sama_3611.
S-(Hydroxymethyl)glutathione <=> S-Formylglutathione. S-(Hydroxymethyl)glutathione + NAD+ <=> S-Formylglutathione + NADH + H+ (R06983, EC 1.1.1.284). Catalysed by S-(hydroxymethyl)glutathione dehydrogenase / alcohol dehydrogenase: Sama_0004.
S-Formylglutathione <=> Formate. S-Formylglutathione + H2O <=> Formate + Glutathione (R00527, EC 3.1.2.12). Catalysed by S-formylglutathione hydrolase: Sama_0003.
Coenzyme F420 <=> Coenzyme F420-3. ATP + Coenzyme F420 + L-Glutamate <=> ADP + Coenzyme F420-3 + Orthophosphate (R09401, EC 6.3.2.32). Catalysed by gamma-F420-2:alpha-L-glutamate ligase: Sama_1999.
L-Aspartate 4-semialdehyde <=> (2S,4S)-4-Hydroxy-2,3,4,5-tetrahydrodipicolinate. L-Aspartate 4-semialdehyde + Pyruvate <=> (2S,4S)-4-Hydroxy-2,3,4,5-tetrahydrodipicolinate + H2O (R10147, EC 4.3.3.7). Catalysed by 4-hydroxy-tetrahydrodipicolinate synthase: Sama_1908.
3-Hydroxypimeloyl-CoA <=> 3-Oxopimeloyl-CoA. 3-Hydroxypimeloyl-CoA + NAD+ <=> 3-Oxopimeloyl-CoA + NADH + H+ (R05305, EC 1.1.1.35). Catalysed by 3-hydroxyacyl-CoA dehydrogenase / enoyl-CoA hydratase / 3-hydroxybutyryl-CoA epimerase: Sama_2167; 3-hydroxyacyl-CoA dehydrogenase / enoyl-CoA hydratase / 3-hydroxybutyryl-CoA epimerase / enoyl-CoA isomerase: Sama_0032.
3-Oxopimeloyl-CoA <=> Glutaryl-CoA. 3-Oxopimeloyl-CoA + CoA <=> Glutaryl-CoA + Acetyl-CoA (R05586, EC 2.3.1.16). Catalysed by acetyl-CoA acyltransferase: Sama_0031, Sama_2168.
Ammonia <=> L-Glutamine. ATP + L-Glutamate + Ammonia <=> ADP + Orthophosphate + L-Glutamine (R00253, EC 6.3.1.2). Catalysed by glutamine synthetase: Sama_1174, Sama_2644, Sama_3416.
Acrylic acid <=> Acrylamide. Acrylic acid + Ammonia <=> Acrylamide + H2O (R05551, EC 3.5.1.4). Catalysed by amidase: Sama_2522.
3'-Phosphoadenylyl sulfate <=> Adenylyl sulfate. 3'-Phosphoadenylyl sulfate + H2O <=> Adenylyl sulfate + Orthophosphate (R00508, EC 3.1.3.7). Catalysed by 3'(2'), 5'-bisphosphate nucleotidase: Sama_0184, Sama_2232.
O-Succinyl-L-homoserine + Hydrogen sulfide <=> L-Homocysteine + Succinate (R01288, EC 2.5.1.48). Catalysed by cystathionine gamma-synthase: Sama_3171.
Thiosulfate <=> Sulfite. Thiosulfate + Cyanide ion <=> Sulfite + Thiocyanate (R01931, EC 2.8.1.1). Catalysed by thiosulfate sulfurtransferase: Sama_0096; thiosulfate sulfurtransferase: Sama_2184, Sama_3397.
Thiosulfate <=> Hydrogen sulfide. Thiosulfate + Menaquinol <=> Sulfite + Hydrogen sulfide + Menaquinone (R10149, EC 1.8.5.5). Catalysed by thiosulfate reductase / polysulfide reductase chain A: Sama_3177.
D-Glucose 1-phosphate <=> UDP-glucose. UTP + D-Glucose 1-phosphate <=> Diphosphate + UDP-glucose (R00289, EC 2.7.7.9). Catalysed by UTP--glucose-1-phosphate uridylyltransferase: Sama_2223.
UDP-glucose <=> UDP-glucuronate. UDP-glucose + H2O + 2 NAD+ <=> UDP-glucuronate + 2 NADH + 2 H+ (R00286, EC 1.1.1.22). Catalysed by UDPglucose 6-dehydrogenase: Sama_2236.
O-Phospho-L-serine <=> L-Serine. O-Phospho-L-serine + H2O <=> L-Serine + Orthophosphate (R00582, EC 3.1.3.3). Catalysed by phosphoserine phosphatase: Sama_0978.
(R)-Lactate <=> Pyruvate. (R)-Lactate + NAD+ <=> Pyruvate + NADH + H+ (R00704, EC 1.1.1.28). Catalysed by D-lactate dehydrogenase: Sama_0612.
Ethanol <=> Acetaldehyde. Ethanol + NADP+ <=> Acetaldehyde + NADPH + H+ (R00746, EC 1.1.1.2). Catalysed by alcohol dehydrogenase (NADP+): Sama_2709.
Ethanol <=> Acetaldehyde. Ethanol + NAD+ <=> Acetaldehyde + NADH + H+ (R00754, EC 1.1.1.1). Catalysed by S-(hydroxymethyl)glutathione dehydrogenase / alcohol dehydrogenase: Sama_0004; acetaldehyde dehydrogenase / alcohol dehydrogenase: Sama_1693; alcohol dehydrogenase: Sama_2455.
D-Fructose 1-phosphate <=> Glycerone phosphate. D-Fructose 1-phosphate <=> Glycerone phosphate + D-Glyceraldehyde (R02568, EC 4.1.2.13). Catalysed by fructose-bisphosphate aldolase, class II: Sama_2756.
alpha-D-Glucose <=> beta-D-Glucose (R01602, EC 5.1.3.3). Catalysed by aldose 1-epimerase: Sama_0535.
D-Glucose 1-phosphate <=> alpha-D-Glucose 6-phosphate (R00959, EC 5.4.2.2). Catalysed by phosphoglucomutase: Sama_1706.
Butanal <=> Butanoyl-CoA. Butanal + CoA + NAD+ <=> Butanoyl-CoA + NADH + H+ (R01172, EC 1.2.1.10). Catalysed by acetaldehyde dehydrogenase / alcohol dehydrogenase: Sama_1693.
Butanoyl-CoA <=> Crotonoyl-CoA. Butanoyl-CoA + NAD+ <=> Crotonoyl-CoA + NADH + H+ (R01171, EC 1.3.1.44). Catalysed by enoyl-[acyl-carrier protein] reductase / trans-2-enoyl-CoA reductase (NAD+): Sama_1230.
Benzoyl phosphate <=> Benzoate. Benzoyl phosphate + H2O <=> Benzoate + Orthophosphate (R01421, EC 3.6.1.7). Catalysed by acylphosphatase: Sama_1328.
Pyridoxamine <=> Pyridoxal. Pyridoxamine + H2O + Oxygen <=> Pyridoxal + Ammonia + Hydrogen peroxide (R01710, EC 1.4.3.5). Catalysed by pyridoxamine 5'-phosphate oxidase: Sama_1961.
Pyridoxine <=> Pyridoxal. Pyridoxine + Oxygen <=> Pyridoxal + Hydrogen peroxide (R01711, EC 1.4.3.5). Catalysed by pyridoxamine 5'-phosphate oxidase: Sama_1961.
L-Homoserine <=> O-Phospho-L-homoserine. ATP + L-Homoserine <=> ADP + O-Phospho-L-homoserine (R01771, EC 2.7.1.39). Catalysed by homoserine kinase: Sama_0906.
O-Phospho-L-homoserine <=> L-Threonine. O-Phospho-L-homoserine + H2O <=> L-Threonine + Orthophosphate (R01466, EC 4.2.3.1). Catalysed by threonine synthase: Sama_0907.
L-Threonine <=> Glycine. L-Threonine <=> Glycine + Acetaldehyde (R00751, EC 4.1.2.48). Catalysed by threonine aldolase: Sama_2462.
L-Homoserine <=> L-Aspartate 4-semialdehyde. L-Homoserine + NAD+ <=> L-Aspartate 4-semialdehyde + NADH + H+ (R01773, EC 1.1.1.3). Catalysed by bifunctional aspartokinase / homoserine dehydrogenase 1: Sama_0905; bifunctional aspartokinase / homoserine dehydrogenase 2: Sama_3170.
L-Homoserine <=> L-Aspartate 4-semialdehyde. L-Homoserine + NADP+ <=> L-Aspartate 4-semialdehyde + NADPH + H+ (R01775, EC 1.1.1.3). Catalysed by bifunctional aspartokinase / homoserine dehydrogenase 1: Sama_0905; bifunctional aspartokinase / homoserine dehydrogenase 2: Sama_3170.
L-Homoserine <=> O-Succinyl-L-homoserine. Succinyl-CoA + L-Homoserine <=> CoA + O-Succinyl-L-homoserine (R01777, EC 2.3.1.46). Catalysed by homoserine O-succinyltransferase/O-acetyltransferase: Sama_1374.
(4R,7R)-4-Isopropenyl-7-methyl-2-oxo-oxepanone <=> (3R)-6-Hydroxy-3-isopropenyl-heptanoate. (4R,7R)-4-Isopropenyl-7-methyl-2-oxo-oxepanone + H2O <=> (3R)-6-Hydroxy-3-isopropenyl-heptanoate (R06390, EC 3.1.1.83). Catalysed by epsilon-lactone hydrolase: Sama_3012.
Trimethylamine N-oxide <=> Trimethylamine. Trimethylamine + 2 Ferricytochrome c + H2O <=> Trimethylamine N-oxide + 2 Ferrocytochrome c + 2 H+ (R02560, EC 1.7.2.3). Catalysed by trimethylamine-N-oxide reductase (cytochrome c): Sama_0987.
epsilon-Caprolactone <=> 6-Hydroxyhexanoic acid. epsilon-Caprolactone + H2O <=> 6-Hydroxyhexanoic acid (R03751, EC 3.1.1.83). Catalysed by epsilon-lactone hydrolase: Sama_3012.
N-Succinyl-LL-2,6-diaminoheptanedioate <=> LL-2,6-Diaminoheptanedioate. N-Succinyl-LL-2,6-diaminoheptanedioate + H2O <=> Succinate + LL-2,6-Diaminoheptanedioate (R02734, EC 3.5.1.18). Catalysed by succinyl-diaminopimelate desuccinylase: Sama_1647.
LL-2,6-Diaminoheptanedioate <=> meso-2,6-Diaminoheptanedioate (R02735, EC 5.1.1.7). Catalysed by diaminopimelate epimerase: Sama_3249.
meso-2,6-Diaminoheptanedioate <=> L-Lysine. meso-2,6-Diaminoheptanedioate <=> L-Lysine + CO2 (R00451, EC 4.1.1.20). Catalysed by diaminopimelate decarboxylase: Sama_3250.
2-Carboxy-2,5-dihydro-5-oxofuran-2-acetate <=> 2-Oxo-2,3-dihydrofuran-5-acetate. 2-Carboxy-2,5-dihydro-5-oxofuran-2-acetate <=> 2-Oxo-2,3-dihydrofuran-5-acetate + CO2 (R03470, EC 4.1.1.44). Catalysed by 4-carboxymuconolactone decarboxylase: Sama_2707.
3-Hydroxy-3-(4-methylpent-3-en-1-yl)glutaryl-CoA <=> 7-Methyl-3-oxo-6-octenoyl-CoA. 3-Hydroxy-3-(4-methylpent-3-en-1-yl)glutaryl-CoA <=> 7-Methyl-3-oxo-6-octenoyl-CoA + Acetate (R08090, EC 4.1.3.4). Catalysed by hydroxymethylglutaryl-CoA lyase: Sama_1358.
7-Methyl-3-oxo-6-octenoyl-CoA <=> 5-Methylhex-4-enoyl-CoA + Acetyl-CoA. 7-Methyl-3-oxo-6-octenoyl-CoA + CoA <=> 5-Methylhex-4-enoyl-CoA + Acetyl-CoA (R08091, EC 2.3.1.16). Catalysed by acetyl-CoA acyltransferase: Sama_0031, Sama_2168.
(2E)-5-Methylhexa-2,4-dienoyl-CoA <=> 3-Hydroxy-5-methylhex-4-enoyl-CoA. (2E)-5-Methylhexa-2,4-dienoyl-CoA + H2O <=> 3-Hydroxy-5-methylhex-4-enoyl-CoA (R08093, EC 4.2.1.17). Catalysed by 3-hydroxyacyl-CoA dehydrogenase / enoyl-CoA hydratase / 3-hydroxybutyryl-CoA epimerase: Sama_2167; 3-hydroxyacyl-CoA dehydrogenase / enoyl-CoA hydratase / 3-hydroxybutyryl-CoA epimerase / enoyl-CoA isomerase: Sama_0032.
3-Hydroxy-5-methylhex-4-enoyl-CoA <=> 5-Methyl-3-oxo-4-hexenoyl-CoA. 3-Hydroxy-5-methylhex-4-enoyl-CoA + NAD+ <=> 5-Methyl-3-oxo-4-hexenoyl-CoA + NADH + H+ (R08094, EC 1.1.1.35). Catalysed by 3-hydroxyacyl-CoA dehydrogenase / enoyl-CoA hydratase / 3-hydroxybutyryl-CoA epimerase: Sama_2167; 3-hydroxyacyl-CoA dehydrogenase / enoyl-CoA hydratase / 3-hydroxybutyryl-CoA epimerase / enoyl-CoA isomerase: Sama_0032.
5-Methyl-3-oxo-4-hexenoyl-CoA <=> 3-Methylcrotonyl-CoA. 5-Methyl-3-oxo-4-hexenoyl-CoA + CoA <=> 3-Methylcrotonyl-CoA + Acetyl-CoA (R08095, EC 2.3.1.16). Catalysed by acetyl-CoA acyltransferase: Sama_0031, Sama_2168.
O-Phospho-L-serine <=> 3-Phosphonooxypyruvate. O-Phospho-L-serine + 2-Oxoglutarate <=> 3-Phosphonooxypyruvate + L-Glutamate (R04173, EC 2.6.1.52). Catalysed by phosphoserine aminotransferase: Sama_1732.
2,3,4,5-Tetrahydrodipicolinate <=> (2S,4S)-4-Hydroxy-2,3,4,5-tetrahydrodipicolinate. 2,3,4,5-Tetrahydrodipicolinate + NAD+ + H2O <=> (2S,4S)-4-Hydroxy-2,3,4,5-tetrahydrodipicolinate + NADH + H+ (R04198, EC 1.17.1.8). Catalysed by 4-hydroxy-tetrahydrodipicolinate reductase: Sama_2505.
2,3,4,5-Tetrahydrodipicolinate <=> (2S,4S)-4-Hydroxy-2,3,4,5-tetrahydrodipicolinate. 2,3,4,5-Tetrahydrodipicolinate + NADP+ + H2O <=> (2S,4S)-4-Hydroxy-2,3,4,5-tetrahydrodipicolinate + NADPH + H+ (R04199, EC 1.17.1.8). Catalysed by 4-hydroxy-tetrahydrodipicolinate reductase: Sama_2505.
Protoanemonin <=> cis-Acetylacrylate. Protoanemonin + H2O <=> cis-Acetylacrylate (R05510, EC 3.1.1.45). Catalysed by carboxymethylenebutenolidase: Sama_0613.
2,3,4,5-Tetrahydrodipicolinate <=> N-Succinyl-2-L-amino-6-oxoheptanedioate. Succinyl-CoA + 2,3,4,5-Tetrahydrodipicolinate + H2O <=> CoA + N-Succinyl-2-L-amino-6-oxoheptanedioate (R04365, EC 2.3.1.117). Catalysed by 2,3,4,5-tetrahydropyridine-2,6-dicarboxylate N-succinyltransferase: Sama_1136.
N-Succinyl-LL-2,6-diaminoheptanedioate <=> N-Succinyl-2-L-amino-6-oxoheptanedioate. N-Succinyl-LL-2,6-diaminoheptanedioate + 2-Oxoglutarate <=> N-Succinyl-2-L-amino-6-oxoheptanedioate + L-Glutamate (R04475, EC 2.6.1.17). Catalysed by acetylornithine/N-succinyldiaminopimelate aminotransferase: Sama_1628, Sama_3011.
cis-4-Carboxymethylenebut-2-en-4-olide <=> 2-Maleylacetate. cis-4-Carboxymethylenebut-2-en-4-olide + H2O <=> 2-Maleylacetate (R03893, EC 3.1.1.45). Catalysed by carboxymethylenebutenolidase: Sama_0613.
trans-3-Chloro-2-propene-1-ol <=> trans-3-Chloroallyl aldehyde. trans-3-Chloro-2-propene-1-ol + NAD+ <=> trans-3-Chloroallyl aldehyde + NADH + H+ (R05233, EC 1.1.1.1). Catalysed by S-(hydroxymethyl)glutathione dehydrogenase / alcohol dehydrogenase: Sama_0004; acetaldehyde dehydrogenase / alcohol dehydrogenase: Sama_1693; alcohol dehydrogenase: Sama_2455.
cis-3-Chloro-2-propene-1-ol <=> cis-3-Chloroallyl aldehyde. cis-3-Chloro-2-propene-1-ol + NAD+ <=> cis-3-Chloroallyl aldehyde + NADH + H+ (R05234, EC 1.1.1.1). Catalysed by S-(hydroxymethyl)glutathione dehydrogenase / alcohol dehydrogenase: Sama_0004; acetaldehyde dehydrogenase / alcohol dehydrogenase: Sama_1693; alcohol dehydrogenase: Sama_2455.
Benzoylacetyl-CoA <=> Benzoyl-CoA. Benzoylacetyl-CoA + CoA <=> Benzoyl-CoA + Acetyl-CoA (R05506, EC 2.3.1.16). Catalysed by acetyl-CoA acyltransferase: Sama_0031, Sama_2168.
cis-2-Chloro-4-carboxymethylenebut-2-en-1,4-olide <=> 2-Chloromaleylacetate. cis-2-Chloro-4-carboxymethylenebut-2-en-1,4-olide + H2O <=> 2-Chloromaleylacetate (R05511, EC 3.1.1.45). Catalysed by carboxymethylenebutenolidase: Sama_0613.
trans-4-Carboxymethylenebut-2-en-4-olide <=> 2-Maleylacetate. trans-4-Carboxymethylenebut-2-en-4-olide + H2O <=> 2-Maleylacetate (R06838, EC 3.1.1.45). Catalysed by carboxymethylenebutenolidase: Sama_0613.
(4S,7R)-4-Isopropenyl-7-methyl-2-oxo-oxepanone <=> (3S)-6-Hydroxy-3-isopropenyl-heptanoate. (4S,7R)-4-Isopropenyl-7-methyl-2-oxo-oxepanone + H2O <=> (3S)-6-Hydroxy-3-isopropenyl-heptanoate (R06392, EC 3.1.1.83). Catalysed by epsilon-lactone hydrolase: Sama_3012.
2,5-Dichloro-carboxymethylenebut-2-en-4-olide <=> 2,5-Dichloro-4-oxohex-2-enedioate. 2,5-Dichloro-carboxymethylenebut-2-en-4-olide + H2O <=> 2,5-Dichloro-4-oxohex-2-enedioate (R06835, EC 3.1.1.45). Catalysed by carboxymethylenebutenolidase: Sama_0613.
1-Hydroxymethylnaphthalene <=> 1-Naphthaldehyde. 1-Hydroxymethylnaphthalene + NAD+ <=> 1-Naphthaldehyde + NADH + H+ (R06917, EC 1.1.1.1). Catalysed by S-(hydroxymethyl)glutathione dehydrogenase / alcohol dehydrogenase: Sama_0004; acetaldehyde dehydrogenase / alcohol dehydrogenase: Sama_1693; alcohol dehydrogenase: Sama_2455.
(2-Naphthyl)methanol <=> 2-Naphthaldehyde. (2-Naphthyl)methanol + NAD+ <=> 2-Naphthaldehyde + NADH + H+ (R06927, EC 1.1.1.1). Catalysed by S-(hydroxymethyl)glutathione dehydrogenase / alcohol dehydrogenase: Sama_0004; acetaldehyde dehydrogenase / alcohol dehydrogenase: Sama_1693; alcohol dehydrogenase: Sama_2455.
2-Phenylacetamide <=> Phenylacetic acid. 2-Phenylacetamide + H2O <=> Phenylacetic acid + Ammonia (R02540, EC 3.5.1.4). Catalysed by amidase: Sama_2522.
Benzamide <=> Benzoate. Benzamide + H2O <=> Benzoate + Ammonia (R05590, EC 3.5.1.4). Catalysed by amidase: Sama_2522.
Trinitrotoluene <=> 4-Hydroxylamino-2,6-dinitrotoluene. Trinitrotoluene + 2 NADPH + 2 H+ <=> 4-Hydroxylamino-2,6-dinitrotoluene + 2 NADP+ + H2O (R08014, EC 1.-.-.-). Catalysed by nitroreductase / dihydropteridine reductase: Sama_2932; N-ethylmaleimide reductase: Sama_2407.
Trinitrotoluene <=> 4-Hydroxylamino-2,6-dinitrotoluene. Trinitrotoluene + 2 NADH + 2 H+ <=> 4-Hydroxylamino-2,6-dinitrotoluene + 2 NAD+ + H2O (R08017, EC 1.-.-.-). Catalysed by nitroreductase / dihydropteridine reductase: Sama_2932; N-ethylmaleimide reductase: Sama_2407.
Trinitrotoluene <=> 2-Hydroxylamino-4,6-dinitrotoluene. Trinitrotoluene + 2 NADH + 2 H+ <=> 2-Hydroxylamino-4,6-dinitrotoluene + 2 NAD+ + H2O (R08042, EC 1.-.-.-). Catalysed by nitroreductase / dihydropteridine reductase: Sama_2932; N-ethylmaleimide reductase: Sama_2407.
5-Fluoromuconolactone <=> 2-Maleylacetate. 5-Fluoromuconolactone + H2O <=> 2-Maleylacetate + Hydrofluoric acid (R08120, EC 3.1.1.45). Catalysed by carboxymethylenebutenolidase: Sama_0613.
4-Fluoromuconolactone <=> 2-Maleylacetate. 4-Fluoromuconolactone + H2O <=> 2-Maleylacetate + Hydrofluoric acid (R08121, EC 3.1.1.45). Catalysed by carboxymethylenebutenolidase: Sama_0613.
2,3,5-Trichlorodienelactone <=> 2,3,5-Trichloromaleylacetate. 2,3,5-Trichlorodienelactone + H2O <=> 2,3,5-Trichloromaleylacetate (R09136, EC 3.1.1.45). Catalysed by carboxymethylenebutenolidase: Sama_0613.
3-Chloro-2-methyldienelactone <=> 3-Chloro-2-methylmaleylacetate. 3-Chloro-2-methyldienelactone + H2O <=> 3-Chloro-2-methylmaleylacetate (R09220, EC 3.1.1.45). Catalysed by carboxymethylenebutenolidase: Sama_0613.
2-Chloro-5-methyl-cis-dienelactone <=> 2-Chloro-5-methylmaleylacetate. 2-Chloro-5-methyl-cis-dienelactone + H2O <=> 2-Chloro-5-methylmaleylacetate (R09222, EC 3.1.1.45). Catalysed by carboxymethylenebutenolidase: Sama_0613.
3,24-Dioxocholest-4-en-26-oyl-CoA <=> 3-Oxochol-4-en-24-oyl-CoA. 3,24-Dioxocholest-4-en-26-oyl-CoA + CoA <=> 3-Oxochol-4-en-24-oyl-CoA + Propanoyl-CoA (R13467, EC 2.3.1.16). Catalysed by acetyl-CoA acyltransferase: Sama_0031, Sama_2168.
3,22-Dioxochol-4-en-24-oyl-CoA <=> 3-Oxopregnene-20-carboxyl-CoA. 3,22-Dioxochol-4-en-24-oyl-CoA + CoA <=> 3-Oxopregnene-20-carboxyl-CoA + Acetyl-CoA (R13471, EC 2.3.1.16). Catalysed by acetyl-CoA acyltransferase: Sama_0031, Sama_2168.
3-[(3aS,4S,5R,7aS)-5-Hydroxy-7a-methyl-1-oxooctahydro-1H-inden-4-yl]-3-oxopropanoyl-CoA <=> (3aS,4S,5R,7aS)-5-Hydroxy-7a-methyl-1-oxooctahydro-1H-indene-4-carboxyl-CoA + Acetyl-CoA. 3-[(3aS,4S,5R,7aS)-5-Hydroxy-7a-methyl-1-oxooctahydro-1H-inden-4-yl]-3-oxopropanoyl-CoA + CoA <=> (3aS,4S,5R,7aS)-5-Hydroxy-7a-methyl-1-oxooctahydro-1H-indene-4-carboxyl-CoA + Acetyl-CoA (R13479, EC 2.3.1.16). Catalysed by acetyl-CoA acyltransferase: Sama_0031, Sama_2168.
9-Carboxy-6-methyl-3,7-dioxononanoyl-CoA <=> 7-Carboxy-4-methyl-5-oxoheptanoyl-CoA. 9-Carboxy-6-methyl-3,7-dioxononanoyl-CoA + CoA <=> 7-Carboxy-4-methyl-5-oxoheptanoyl-CoA + Acetyl-CoA (R13483, EC 2.3.1.16). Catalysed by acetyl-CoA acyltransferase: Sama_0031, Sama_2168.

Other genes on the map:
Sama_0988: tetraheme cytochrome c [K03532]
Sama_0986: TorA specific chaperone [K03533]
Sama_1298: ferredoxin, 2Fe-2S [K04755]

Modules complete in this genome:
Pentose phosphate pathway (Pentose phosphate cycle) (M00004)
Pentose phosphate pathway, oxidative phase, glucose-6P => ribulose-5P (M00006)
Pentose phosphate pathway, non-oxidative phase, fructose-6P => ribose-5P (M00007)
Entner-Doudoroff pathway, glucose-6P => glyceraldehyde-3P + pyruvate (M00008)
Assimilatory sulfate reduction, sulfate => H2S (M00176)
Phosphate acetyltransferase-acetate kinase pathway, acetyl-CoA => acetate (M00579)
CAM (Crassulacean acid metabolism), dark (M00168)
Methylcitrate cycle (M00982)

Related pathways:
Glycolysis / Gluconeogenesis; Citrate cycle (TCA cycle); Pentose phosphate pathway; Fructose and mannose metabolism; Ascorbate and aldarate metabolism; Purine metabolism; Glycine, serine and threonine metabolism; Lysine biosynthesis; Lysine degradation; Tyrosine metabolism; Phenylalanine metabolism; Chlorocyclohexane and chlorobenzene degradation; Benzoate degradation; Fluorobenzoate degradation; Inositol phosphate metabolism; Pyruvate metabolism; Toluene degradation; Chloroalkane and chloroalkene degradation; Naphthalene degradation; Aminobenzoate degradation; Glyoxylate and dicarboxylate metabolism; Nitrotoluene degradation; Styrene degradation; Methane metabolism; Carbon fixation by Calvin cycle; Other carbon fixation pathways; Vitamin B6 metabolism; Nicotinate and nicotinamide metabolism; Limonene degradation; Pinene, camphor and geraniol degradation; Nitrogen metabolism; Sulfur metabolism; Caprolactam degradation
